L-arginine degradation X (arginine monooxygenase pathway) in an organism or community that the file does not name
Subsystem of B_producta (DriesClose/Validation-PaRMMoSaHN), a genome-scale metabolic model of an organism or community that the file does not name. It holds 9 reactions and 5 genes.

reaction | equation | compartment | EC | gene rule | PMID
Acetamide amidohydrolase | H2O + Acetamide -> NH3 + Acetate | cytosol | 3.5.1.4 | OCPOBL_16805 or OCPOBL_18730 | -
L-Arginine:oxygen 2-oxidoreductase (decarboxylating) | O2 + L-Arginine -> H2O + CO2 + 4-Guanidinobutanamide | cytosol | 1.13.12.1 | OCPOBL_11150 or OCPOBL_18260 | -
4-Guanidinobutanamide amidohydrolase | H2O + 4-Guanidinobutanamide -> NH3 + 4-Guanidinobutanoate | cytosol | 3.5.1.4 | OCPOBL_16805 or OCPOBL_18730 | -
4-Guanidinobutanoate amidinohydrolase | H2O + 4-Guanidinobutanoate -> Urea + GABA | cytosol | 3.5.3.7 | OCPOBL_11140 | -
2-phenylacetamide amidohydrolase | H2O + H+ + 2-Phenylacetamide -> NH3 + PACT | cytosol | 3.5.1.4 | OCPOBL_16805 or OCPOBL_18730 | -
Indole-3-acetamide amidohydrolase | H2O + Indole-3-acetamide -> NH3 + Indoleacetate | cytosol | 3.5.1.4 | OCPOBL_16805 or OCPOBL_18730 | -
AMID5 | H2O + Acrylamide -> NH3 + Acrylate | cytosol | 3.5.1.4 | OCPOBL_16805 or OCPOBL_18730 | -
Acylamide aminohydrolase | H2O + Benzamide -> NH3 + Benzoate | cytosol | 3.5.1.4 | OCPOBL_16805 or OCPOBL_18730 | -
Monocarboxylic acid amide amidohydrolase | H2O + Monocarboxylic acid amide -> NH3 + Carboxylic acid | cytosol | 3.5.1.4 | OCPOBL_16805 or OCPOBL_18730 | -

Genes: OCPOBL_16805, OCPOBL_18730, OCPOBL_11150, OCPOBL_18260, OCPOBL_11140